# One carbon pool by folate - Enterobacter hormaechei subsp. xiangfangensis
KEGG pathway exf00670
Organism: Enterobacter hormaechei subsp. xiangfangensis (Prokaryotes > Bacteria > Enterobacteria > Enterobacter)
The steps and any description are KEGG's general ones. This genome's genes are matched to them by orthology.
Class: Metabolism > Metabolism of cofactors and vitamins

[Betaine biosynthesis, choline => betaine (module M00555, complete in this genome)]
1. Choline => Betaine aldehyde. Choline + Acceptor <=> Betaine aldehyde + Reduced acceptor (R01025, EC 1.1.99.1). Catalysed by choline dehydrogenase: BFV63_05700.
2. Betaine aldehyde => Betaine. Betaine aldehyde + NAD+ + H2O <=> Betaine + NADH + 2 H+ (R02565, EC 1.2.1.8). Catalysed by betaine-aldehyde dehydrogenase: BFV63_05705. Alternatively: Betaine aldehyde + NADP+ + H2O <=> Betaine + NADPH + 2 H+ (R02566, EC 1.2.1.8). Catalysed by betaine-aldehyde dehydrogenase: BFV63_05705.

[Cysteine biosynthesis, homocysteine + serine => cysteine (module M00338, complete in this genome)]
1. L-Serine + L-Homocysteine => L-Cystathionine. L-Serine + L-Homocysteine <=> L-Cystathionine + H2O (R01290, EC 4.2.1.22). Catalysed by cystathionine beta-synthase: BFV63_09450.
2. L-Cystathionine => L-Cysteine. L-Cystathionine + H2O <=> L-Cysteine + Ammonia + 2-Oxobutanoate (R01001, EC 4.4.1.1). Catalysed by cystathionine gamma-lyase: BFV63_09445.

[C1-unit interconversion, prokaryotes (module M00140, partly present)]
1. Tetrahydrofolate <=> 5,10-Methylenetetrahydrofolate. 5,10-Methylenetetrahydrofolate + Glycine + H2O <=> Tetrahydrofolate + L-Serine (R00945, EC 2.1.2.1). Catalysed by glycine hydroxymethyltransferase: BFV63_16145.
2. 5,10-Methylenetetrahydrofolate <=> 5,10-Methenyltetrahydrofolate. 5,10-Methylenetetrahydrofolate + NADP+ <=> 5,10-Methenyltetrahydrofolate + NADPH (R01220, EC 1.5.1.5). Catalysed by methylenetetrahydrofolate dehydrogenase (NADP+) / methenyltetrahydrofolate cyclohydrolase: BFV63_05340.
3. 5,10-Methenyltetrahydrofolate <=> 10-Formyltetrahydrofolate. 5,10-Methenyltetrahydrofolate + H2O <=> 10-Formyltetrahydrofolate + H+ (R01655, EC 3.5.4.9). Catalysed by methylenetetrahydrofolate dehydrogenase (NADP+) / methenyltetrahydrofolate cyclohydrolase: BFV63_05340.
4. 10-Formyltetrahydrofolate <=> Tetrahydrofolate. Reaction R00943. No gene is listed for this step.

[Further reactions]
L-Methionine => S-Adenosyl-L-methionine. Orthophosphate + Diphosphate + S-Adenosyl-L-methionine <=> ATP + L-Methionine + H2O (R00177, EC 2.5.1.6). Catalysed by S-adenosylmethionine synthetase: BFV63_18385.
5-Methyltetrahydrofolate <=> Tetrahydrofolate. 5-Methyltetrahydrofolate + L-Homocysteine <=> Tetrahydrofolate + L-Methionine (R00946, EC 2.1.1.13). Catalysed by 5-methyltetrahydrofolate--homocysteine methyltransferase: BFV63_01395.
Tetrahydrofolate <=> 5,10-Methylenetetrahydrofolate. [Protein]-S8-aminomethyldihydrolipoyllysine + Tetrahydrofolate <=> Dihydrolipoylprotein + 5,10-Methylenetetrahydrofolate + Ammonia (R04125, EC 2.1.2.10). Catalysed by glycine cleavage system T protein (aminomethyltransferase): gcvT (BFV63_18170).
5,10-Methylenetetrahydrofolate <=> Dihydrofolate. dUMP + 5,10-Methylenetetrahydrofolate <=> Dihydrofolate + dTMP (R02101, EC 2.1.1.45). Catalysed by thymidylate synthase: BFV63_17770.
Dihydrofolate <=> Tetrahydrofolate. Tetrahydrofolate + NAD+ <=> Dihydrofolate + NADH + H+ (R00936, EC 1.5.1.3). Catalysed by dihydrofolate reductase: folA (BFV63_03445); dihydromonapterin reductase / dihydrofolate reductase: BFV63_09975.
Dihydrofolate <=> Tetrahydrofolate. Tetrahydrofolate + NADP+ <=> Dihydrofolate + NADPH + H+ (R00939, EC 1.5.1.3). Catalysed by dihydrofolate reductase: folA; dihydromonapterin reductase / dihydrofolate reductase: BFV63_09975.
5,10-Methylenetetrahydrofolate => 5-Methyltetrahydrofolate. 5-Methyltetrahydrofolate + NAD+ <=> 5,10-Methylenetetrahydrofolate + NADH + H+ (R07168, EC 1.5.1.54). Catalysed by methylenetetrahydrofolate reductase (NADH): BFV63_21565.
5,10-Methenyltetrahydrofolate => Folinic acid. Folinic acid <=> 5,10-Methenyltetrahydrofolate + H2O (R02300, EC 2.1.2.10). Catalysed by glycine cleavage system T protein (aminomethyltransferase): gcvT.
Folinic acid => 5,10-Methenyltetrahydrofolate. ATP + Folinic acid + H+ <=> ADP + Orthophosphate + 5,10-Methenyltetrahydrofolate (R02301, EC 6.3.3.2). Catalysed by 5-formyltetrahydrofolate cyclo-ligase: BFV63_18205.
5,10-Methenyltetrahydrofolate => Tetrahydrofolate. 5'-Phosphoribosylglycinamide + 5,10-Methenyltetrahydrofolate + H2O <=> 5'-Phosphoribosyl-N-formylglycinamide + Tetrahydrofolate (R04326, EC 2.1.2.2). Catalysed by phosphoribosylglycinamide formyltransferase 1: BFV63_15855.
10-Formyltetrahydrofolate => Tetrahydrofolate. 10-Formyltetrahydrofolate + H2O <=> Formate + Tetrahydrofolate (R00944, EC 3.5.1.10). Catalysed by formyltetrahydrofolate deformylase: BFV63_12435.
10-Formyltetrahydrofolate <=> Tetrahydrofolate. 10-Formyltetrahydrofolate + 5'-Phosphoribosylglycinamide <=> Tetrahydrofolate + 5'-Phosphoribosyl-N-formylglycinamide (R04325, EC 2.1.2.2). Catalysed by phosphoribosylglycinamide formyltransferase 1: BFV63_15855.
10-Formyltetrahydrofolate <=> Tetrahydrofolate. 10-Formyltetrahydrofolate + 1-(5'-Phosphoribosyl)-5-amino-4-imidazolecarboxamide <=> Tetrahydrofolate + 1-(5'-Phosphoribosyl)-5-formamido-4-imidazolecarboxamide (R04560, EC 2.1.2.3). Catalysed by phosphoribosylaminoimidazolecarboxamide formyltransferase / IMP cyclohydrolase: BFV63_01345.
L-Homocysteine => L-Methionine. S-Methyl-L-methionine + L-Homocysteine <=> 2 L-Methionine (R11063, EC 2.1.1.10). Catalysed by homocysteine S-methyltransferase: BFV63_04575.
Folate => Tetrahydrofolate. Tetrahydrofolate + 2 NAD+ <=> Folate + 2 NADH + 2 H+ (R00937, EC 1.5.1.3). Catalysed by dihydrofolate reductase: folA.
Folate => Tetrahydrofolate. Tetrahydrofolate + 2 NADP+ <=> Folate + 2 NADPH + 2 H+ (R00940, EC 1.5.1.3). Catalysed by dihydrofolate reductase: folA.
Folate <=> Dihydrofolate. Dihydrofolate + NAD+ <=> Folate + NADH + H+ (R02235, EC 1.5.1.3). Catalysed by dihydrofolate reductase: folA.
Folate <=> Dihydrofolate. Dihydrofolate + NADP+ <=> Folate + NADPH + H+ (R02236, EC 1.5.1.3). Catalysed by dihydrofolate reductase: folA.

[Other genes on the map]
BFV63_18160: glycine dehydrogenase (aminomethyl-transferring) [K00281; EC 1.4.4.2]
BFV63_03775: dihydrolipoyl dehydrogenase [K00382; EC 1.8.1.4]
BFV63_18165: glycine cleavage system protein H [K02437]

[Modules complete in this genome]
Tetrahydrofolate biosynthesis, GTP => THF (M00126)
Cysteine biosynthesis, homocysteine + serine => cysteine (M00338)
Betaine biosynthesis, choline => betaine (M00555)
Glycine cleavage system (M00621)
